Nucleotide metabolism - Aminobacter aminovorans
KEGG pathway aak01232
Organism: Aminobacter aminovorans (Prokaryotes > Bacteria > Alphaproteobacteria > Aminobacter)
The steps and any description are KEGG's general ones. This genome's genes are matched to them by orthology.
Class: Pathway map

Deoxyribonucleotide biosynthesis, ADP/GDP/CDP/UDP => dATP/dGTP/dCTP/dUTP (module M00053, complete in this genome)
(1) ADP => dADP. dADP + Thioredoxin disulfide + H2O <=> Thioredoxin + ADP (R02017, EC 1.17.4.1). Catalysed by ribonucleoside-diphosphate reductase alpha chain: AA2016_0191, AA2016_3260; ribonucleoside-diphosphate reductase beta chain: AA2016_0190.
(2) dADP <=> dATP. ATP + dADP <=> ADP + dATP (R01137, EC 2.7.4.6). Catalysed by nucleoside-diphosphate kinase: AA2016_4494.
(3) New starting compound: GDP => dGDP. dGDP + Thioredoxin disulfide + H2O <=> GDP + Thioredoxin (R02019, EC 1.17.4.1). Catalysed by ribonucleoside-diphosphate reductase alpha chain: AA2016_0191, AA2016_3260; ribonucleoside-diphosphate reductase beta chain: AA2016_0190.
(4) dGDP <=> dGTP. ATP + dGDP <=> ADP + dGTP (R01857, EC 2.7.4.6). Catalysed by nucleoside-diphosphate kinase: AA2016_4494.
(5) New starting compound: CDP => dCDP. dCDP + Thioredoxin disulfide + H2O <=> Thioredoxin + CDP (R02024, EC 1.17.4.1). Catalysed by ribonucleoside-diphosphate reductase alpha chain: AA2016_0191, AA2016_3260; ribonucleoside-diphosphate reductase beta chain: AA2016_0190.
(6) dCDP <=> dCTP. ATP + dCDP <=> ADP + dCTP (R02326, EC 2.7.4.6). Catalysed by nucleoside-diphosphate kinase: AA2016_4494.
(7) New starting compound: UDP <=> dUDP. dUDP + Thioredoxin disulfide + H2O <=> Thioredoxin + UDP (R02018, EC 1.17.4.1). Catalysed by ribonucleoside-diphosphate reductase alpha chain: AA2016_0191, AA2016_3260; ribonucleoside-diphosphate reductase beta chain: AA2016_0190.
(8) dUDP <=> dUTP. ATP + dUDP <=> ADP + dUTP (R02331, EC 2.7.4.6). Catalysed by nucleoside-diphosphate kinase: AA2016_4494.

Pyrimidine deoxyribonucleotide biosynthesis, UDP => dTTP (module M00938, complete in this genome)
(1) UDP <=> dUDP. Reaction R02018 (AA2016_0191, AA2016_3260, AA2016_0190), as in step 7 of module M00053.
(2) dUDP <=> dUTP. Reaction R02331 (AA2016_4494), as in step 8 of module M00053.
(3) dUTP => dUMP. dUTP + H2O <=> dUMP + Diphosphate (R02100, EC 3.6.1.23). Catalysed by dUTP diphosphatase: AA2016_0517.
(4) dUMP => dTMP. dUMP + 5,10-Methylenetetrahydrofolate <=> Dihydrofolate + dTMP (R02101, EC 2.1.1.45). Catalysed by thymidylate synthase: AA2016_2853.
(5) dTMP => dTDP. ATP + dTMP <=> ADP + dTDP (R02094, EC 2.7.4.9). Catalysed by dTMP kinase: AA2016_3542.
(6) dTDP <=> dTTP. ATP + dTDP <=> ADP + dTTP (R02093, EC 2.7.4.6). Catalysed by nucleoside-diphosphate kinase: AA2016_4494.

Guanine ribonucleotide biosynthesis, IMP => GDP,GTP (module M00050, complete in this genome)
(1) IMP => Xanthosine 5'-phosphate. IMP + NAD+ + H2O <=> Xanthosine 5'-phosphate + NADH + H+ (R01130, EC 1.1.1.205). Catalysed by IMP dehydrogenase: AA2016_4077.
(2) Xanthosine 5'-phosphate => GMP. ATP + Xanthosine 5'-phosphate + Ammonia <=> AMP + Diphosphate + GMP (R01230, EC 6.3.5.2). Catalysed by GMP synthase (glutamine-hydrolysing): AA2016_1039, AA2016_5129. Alternatively: ATP + Xanthosine 5'-phosphate + L-Glutamine + H2O <=> AMP + Diphosphate + GMP + L-Glutamate (R01231, EC 6.3.5.2). Catalysed by GMP synthase (glutamine-hydrolysing): AA2016_1039, AA2016_5129.
(3) GMP <=> GDP. ATP + GMP <=> ADP + GDP (R00332, EC 2.7.4.8). Catalysed by guanylate kinase: AA2016_4530.
(4) GDP <=> GTP. ATP + GDP <=> ADP + GTP (R00330, EC 2.7.4.6). Catalysed by nucleoside-diphosphate kinase: AA2016_4494.

Pyrimidine ribonucleotide biosynthesis, UMP => UDP/UTP,CDP/CTP (module M00052, complete in this genome)
(1) UMP <=> UDP. ATP + UMP <=> ADP + UDP (R00158, EC 2.7.4.22). Catalysed by uridylate kinase: AA2016_3820.
(2) UDP <=> UTP. ATP + UDP <=> ADP + UTP (R00156, EC 2.7.4.6). Catalysed by nucleoside-diphosphate kinase: AA2016_4494.
(3) UTP => CTP. ATP + UTP + Ammonia <=> ADP + Orthophosphate + CTP (R00571, EC 6.3.4.2). Catalysed by CTP synthase: AA2016_3797. Alternatively: ATP + UTP + L-Glutamine + H2O <=> ADP + Orthophosphate + CTP + L-Glutamate (R00573, EC 6.3.4.2). Catalysed by CTP synthase: AA2016_3797.
(4) CTP <=> CDP. ATP + CDP <=> ADP + CTP (R00570, EC 2.7.4.6). Catalysed by nucleoside-diphosphate kinase: AA2016_4494.

Adenine ribonucleotide degradation, AMP => Urate (module M00958, complete in this genome)
(1) AMP => IMP. Reaction R00181. No gene is listed for this step.
(2) IMP => Inosine. IMP + H2O <=> Inosine + Orthophosphate (R01126, EC 3.1.3.5). Catalysed by 5'/3'-nucleotidase: AA2016_3347, AA2016_5943; 5'-nucleotidase / UDP-sugar diphosphatase: AA2016_2031.
(3) From the substrate of step 1: AMP => Adenosine. AMP + H2O <=> Adenosine + Orthophosphate (R00183, EC 3.1.3.5). Catalysed by 5'/3'-nucleotidase: AA2016_3347, AA2016_5943; 5'-nucleotidase / UDP-sugar diphosphatase: AA2016_2031.
(4) Adenosine => Inosine. Adenosine + H2O <=> Inosine + Ammonia (R01560, EC 3.5.4.4). Catalysed by adenosine deaminase: AA2016_0121; purine-nucleoside/S-methyl-5'-thioadenosine phosphorylase / adenosine deaminase: AA2016_2426.
(5) Inosine <=> Hypoxanthine. Inosine + Orthophosphate <=> Hypoxanthine + alpha-D-Ribose 1-phosphate (R01863, EC 2.4.2.1). Catalysed by purine-nucleoside phosphorylase: AA2016_0127; purine-nucleoside phosphorylase: AA2016_3443; purine-nucleoside/S-methyl-5'-thioadenosine phosphorylase / adenosine deaminase: AA2016_2426.
(6) Hypoxanthine => Xanthine. Hypoxanthine + NAD+ + H2O <=> Xanthine + NADH + H+ (R01768, EC 1.17.1.4). Catalysed by xanthine dehydrogenase molybdenum-binding subunit: AA2016_4964; xanthine dehydrogenase FAD-binding subunit: AA2016_4966; xanthine dehydrogenase small subunit: AA2016_1895; xanthine dehydrogenase large subunit: AA2016_1896.
(7) Xanthine => Urate. Xanthine + NAD+ + H2O <=> Urate + NADH + H+ (R02103, EC 1.17.1.4). Catalysed by xanthine dehydrogenase molybdenum-binding subunit: AA2016_4964; xanthine dehydrogenase FAD-binding subunit: AA2016_4966; xanthine dehydrogenase small subunit: AA2016_1895; xanthine dehydrogenase large subunit: AA2016_1896.

Adenine ribonucleotide biosynthesis, IMP => ADP,ATP (module M00049, complete in this genome)
(1) IMP => N6-(1,2-Dicarboxyethyl)-AMP. GTP + IMP + L-Aspartate <=> GDP + Orthophosphate + N6-(1,2-Dicarboxyethyl)-AMP (R01135, EC 6.3.4.4). Catalysed by adenylosuccinate synthase: AA2016_1379.
(2) N6-(1,2-Dicarboxyethyl)-AMP => AMP. N6-(1,2-Dicarboxyethyl)-AMP <=> Fumarate + AMP (R01083, EC 4.3.2.2). Catalysed by adenylosuccinate lyase: AA2016_3152.
(3) AMP <=> ADP. ATP + AMP <=> 2 ADP (R00127, EC 2.7.4.3). Catalysed by adenylate kinase: AA2016_3525.
(4) ADP <=> ATP. ATP + NDP <=> ADP + Nucleoside triphosphate (R00331, EC 2.7.4.6). Catalysed by nucleoside-diphosphate kinase: AA2016_4494.

Guanine ribonucleotide degradation, GMP => Urate (module M00959, complete in this genome)
(1) GMP => Guanosine. GMP + H2O <=> Guanosine + Orthophosphate (R01227, EC 3.1.3.5). Catalysed by 5'/3'-nucleotidase: AA2016_3347, AA2016_5943; 5'-nucleotidase / UDP-sugar diphosphatase: AA2016_2031.
(2) Guanosine <=> Guanine. Guanosine + Orthophosphate <=> Guanine + alpha-D-Ribose 1-phosphate (R02147, EC 2.4.2.1). Catalysed by purine-nucleoside phosphorylase: AA2016_0127; purine-nucleoside phosphorylase: AA2016_3443; purine-nucleoside/S-methyl-5'-thioadenosine phosphorylase / adenosine deaminase: AA2016_2426.
(3) Guanine => Xanthine. Guanine + H2O <=> Xanthine + Ammonia (R01676, EC 3.5.4.3). Catalysed by guanine deaminase: AA2016_1286, AA2016_1903.
(4) Xanthine => Urate. Reaction R02103 (AA2016_4964, AA2016_4966, AA2016_1895, AA2016_1896), as in step 7 of module M00958.

Further reactions
* AMP => Adenine. AMP + H2O <=> Adenine + D-Ribose 5-phosphate (R00182, EC 3.2.2.4). Catalysed by AMP nucleosidase: AA2016_4664.
* Adenine <=> AMP. AMP + Diphosphate <=> Adenine + 5-Phospho-alpha-D-ribose 1-diphosphate (R00190, EC 2.4.2.7). Catalysed by adenine phosphoribosyltransferase: AA2016_2410.
* Adenine => Hypoxanthine. Adenine + H2O <=> Hypoxanthine + Ammonia (R01244, EC 3.5.4.2). Catalysed by adenine deaminase: AA2016_0647, AA2016_3275.
* Hypoxanthine => IMP. IMP + Diphosphate <=> Hypoxanthine + 5-Phospho-alpha-D-ribose 1-diphosphate (R01132, EC 2.4.2.8). Catalysed by hypoxanthine phosphoribosyltransferase: AA2016_1744.
* dGTP => Deoxyguanosine. dGTP + H2O <=> Deoxyguanosine + Triphosphate (R01856, EC 3.1.5.1). Catalysed by dGTPase: AA2016_3337.
* dGMP => Deoxyguanosine. dGMP + H2O <=> Deoxyguanosine + Orthophosphate (R01968, EC 3.1.3.5, 3.1.3.89). Catalysed by 5'/3'-nucleotidase: AA2016_3347, AA2016_5943; 5'-nucleotidase: AA2016_4581; 5'-nucleotidase / UDP-sugar diphosphatase: AA2016_2031.
* Deoxyguanosine <=> Guanine. Deoxyguanosine + Orthophosphate <=> Guanine + 2-Deoxy-D-ribose 1-phosphate (R01969, EC 2.4.2.1). Catalysed by purine-nucleoside phosphorylase: AA2016_0127; purine-nucleoside phosphorylase: AA2016_3443.
* Guanine => GMP. GMP + Diphosphate <=> Guanine + 5-Phospho-alpha-D-ribose 1-diphosphate (R01229, EC 2.4.2.22, 2.4.2.8). Catalysed by hypoxanthine phosphoribosyltransferase: AA2016_1744; xanthine phosphoribosyltransferase: AA2016_3262.
* dGMP <=> dGDP. ATP + dGMP <=> ADP + dGDP (R02090, EC 2.7.4.8). Catalysed by guanylate kinase: AA2016_4530.
* Cytosine => Uracil. Cytosine + H2O <=> Uracil + Ammonia (R00974, EC 3.5.4.1). Catalysed by cytosine/creatinine deaminase: AA2016_4951, AA2016_5414, AA2016_5631, AA2016_6459.
* Uracil => UMP. UMP + Diphosphate <=> Uracil + 5-Phospho-alpha-D-ribose 1-diphosphate (R00966, EC 2.4.2.9). Catalysed by uracil phosphoribosyltransferase: AA2016_0122.
* UMP => Uridine. UMP + H2O <=> Uridine + Orthophosphate (R00963, EC 3.1.3.5). Catalysed by 5'/3'-nucleotidase: AA2016_3347, AA2016_5943; 5'-nucleotidase / UDP-sugar diphosphatase: AA2016_2031.
* CMP => Cytidine. CMP + H2O <=> Cytidine + Orthophosphate (R00511, EC 3.1.3.5). Catalysed by 5'/3'-nucleotidase: AA2016_3347, AA2016_5943; 5'-nucleotidase / UDP-sugar diphosphatase: AA2016_2031.
* CMP <=> CDP. ATP + CMP <=> ADP + CDP (R00512, EC 2.7.4.25). Catalysed by CMP/dCMP kinase: AA2016_0674.
* Cytidine => Uridine. Cytidine + H2O <=> Uridine + Ammonia (R01878, EC 3.5.4.5). Catalysed by cytidine deaminase: AA2016_0128.
* dUMP => dUDP. ATP + dUMP <=> ADP + dUDP (R02098, EC 2.7.4.9). Catalysed by dTMP kinase: AA2016_3542.
* dUMP => Deoxyuridine. dUMP + H2O <=> Deoxyuridine + Orthophosphate (R02102, EC 3.1.3.5, 3.1.3.89). Catalysed by 5'/3'-nucleotidase: AA2016_3347, AA2016_5943; 5'-nucleotidase: AA2016_4581; 5'-nucleotidase / UDP-sugar diphosphatase: AA2016_2031.
* Deoxyuridine => dUMP. ATP + Deoxyuridine <=> ADP + dUMP (R02099, EC 2.7.1.21). Catalysed by thymidine kinase: AA2016_2370.
* dCMP => Deoxycytidine. dCMP + H2O <=> Deoxycytidine + Orthophosphate (R01664, EC 3.1.3.5, 3.1.3.89). Catalysed by 5'/3'-nucleotidase: AA2016_3347, AA2016_5943; 5'-nucleotidase: AA2016_4581; 5'-nucleotidase / UDP-sugar diphosphatase: AA2016_2031.
* dCMP <=> dCDP. ATP + dCMP <=> ADP + dCDP (R01665, EC 2.7.4.25). Catalysed by CMP/dCMP kinase: AA2016_0674.
* Deoxycytidine => Deoxyuridine. Deoxycytidine + H2O <=> Deoxyuridine + Ammonia (R02485, EC 3.5.4.5). Catalysed by cytidine deaminase: AA2016_0128.
* dCTP => dUTP. dCTP + H2O <=> dUTP + Ammonia (R02325, EC 3.5.4.13). Catalysed by dCTP deaminase: AA2016_5303.
* dTMP => Thymidine. dTMP + H2O <=> Thymidine + Orthophosphate (R01569, EC 3.1.3.5, 3.1.3.89). Catalysed by 5'/3'-nucleotidase: AA2016_3347, AA2016_5943; 5'-nucleotidase: AA2016_4581; 5'-nucleotidase / UDP-sugar diphosphatase: AA2016_2031.
* Thymidine => dTMP. ATP + Thymidine <=> ADP + dTMP (R01567, EC 2.7.1.21). Catalysed by thymidine kinase: AA2016_2370.
* Thymidine <=> Thymine. Thymidine + Orthophosphate <=> Thymine + 2-Deoxy-D-ribose 1-phosphate (R01570, EC 2.4.2.4). Catalysed by thymidine phosphorylase: AA2016_0126.
* dTTP => dTMP. dTTP + H2O <=> dTMP + Diphosphate (R11323, EC 3.6.1.9, 3.6.1.-). Catalysed by nucleoside triphosphate diphosphatase: AA2016_3769; nucleoside triphosphate pyrophosphatase: AA2016_0800, AA2016_5242.
* Adenosine <=> Adenine. Adenosine + Orthophosphate <=> Adenine + alpha-D-Ribose 1-phosphate (R01561, EC 2.4.2.1). Catalysed by purine-nucleoside phosphorylase: AA2016_0127; purine-nucleoside phosphorylase: AA2016_3443; purine-nucleoside/S-methyl-5'-thioadenosine phosphorylase / adenosine deaminase: AA2016_2426.
* Xanthine => Xanthosine 5'-phosphate. Xanthosine 5'-phosphate + Diphosphate <=> Xanthine + 5-Phospho-alpha-D-ribose 1-diphosphate (R02142, EC 2.4.2.22, 2.4.2.8). Catalysed by hypoxanthine phosphoribosyltransferase: AA2016_1744; xanthine phosphoribosyltransferase: AA2016_3262.
* Xanthosine 5'-phosphate => Xanthosine. Xanthosine 5'-phosphate + H2O <=> Xanthosine + Orthophosphate (R02719, EC 3.1.3.5). Catalysed by 5'/3'-nucleotidase: AA2016_3347, AA2016_5943; 5'-nucleotidase / UDP-sugar diphosphatase: AA2016_2031.
* Xanthosine <=> Xanthine. Xanthosine + Orthophosphate <=> Xanthine + alpha-D-Ribose 1-phosphate (R02297, EC 2.4.2.1). Catalysed by purine-nucleoside phosphorylase: AA2016_0127; purine-nucleoside phosphorylase: AA2016_3443.
* ATP => AMP. ATP + H2O <=> AMP + Diphosphate (R00087, EC 3.6.1.9). Catalysed by nucleoside triphosphate diphosphatase: AA2016_3769.
* GTP => GMP. GTP + H2O <=> GMP + Diphosphate (R00426, EC 3.6.1.9). Catalysed by nucleoside triphosphate diphosphatase: AA2016_3769.
* UTP => UMP. UTP + H2O <=> UMP + Diphosphate (R00662, EC 3.6.1.9, 3.6.1.-). Catalysed by nucleoside triphosphate diphosphatase: AA2016_3769; nucleoside triphosphate pyrophosphatase: AA2016_0800, AA2016_5242.
* CTP => CMP. CTP + H2O <=> CMP + Diphosphate (R00515, EC 3.6.1.9, 3.6.1.-). Catalysed by nucleoside triphosphate diphosphatase: AA2016_3769; nucleoside triphosphate pyrophosphatase: AA2016_0800, AA2016_5242.
* XTP => Xanthosine 5'-phosphate. XTP + H2O <=> Xanthosine 5'-phosphate + Diphosphate (R02720, EC 3.6.1.66). Catalysed by XTP/dITP diphosphohydrolase: AA2016_0095.
* dIDP <=> dITP. ATP + dIDP <=> ADP + dITP (R03530, EC 2.7.4.6). Catalysed by nucleoside-diphosphate kinase: AA2016_4494.
* dITP => 2'-Deoxyinosine 5'-phosphate. dITP + H2O <=> 2'-Deoxyinosine 5'-phosphate + Diphosphate (R03531, EC 3.6.1.66). Catalysed by XTP/dITP diphosphohydrolase: AA2016_0095.
* 2'-Deoxyinosine 5'-phosphate => Deoxyinosine. 2'-Deoxyinosine 5'-phosphate + H2O <=> Deoxyinosine + Orthophosphate (R12958, EC 3.1.3.5, 3.1.3.89). Catalysed by 5'/3'-nucleotidase: AA2016_3347, AA2016_5943; 5'-nucleotidase: AA2016_4581; 5'-nucleotidase / UDP-sugar diphosphatase: AA2016_2031.
* Deoxyinosine <=> Hypoxanthine. Deoxyinosine + Orthophosphate <=> Hypoxanthine + 2-Deoxy-D-ribose 1-phosphate (R02748, EC 2.4.2.1). Catalysed by purine-nucleoside phosphorylase: AA2016_0127; purine-nucleoside phosphorylase: AA2016_3443.
* IDP <=> ITP. ATP + IDP <=> ADP + ITP (R00722, EC 2.7.4.6). Catalysed by nucleoside-diphosphate kinase: AA2016_4494.
* dAMP <=> dADP. ATP + dAMP <=> ADP + dADP (R01547, EC 2.7.4.3). Catalysed by adenylate kinase: AA2016_3525.
* dAMP => Deoxyadenosine. dAMP + H2O <=> Deoxyadenosine + Orthophosphate (R02088, EC 3.1.3.5, 3.1.3.89). Catalysed by 5'/3'-nucleotidase: AA2016_3347, AA2016_5943; 5'-nucleotidase: AA2016_4581; 5'-nucleotidase / UDP-sugar diphosphatase: AA2016_2031.
* Deoxyadenosine => Deoxyinosine. Deoxyadenosine + H2O <=> Deoxyinosine + Ammonia (R02556, EC 3.5.4.4). Catalysed by adenosine deaminase: AA2016_0121.
* Deoxyadenosine <=> Adenine. Deoxyadenosine + Orthophosphate <=> Adenine + 2-Deoxy-D-ribose 1-phosphate (R02557, EC 2.4.2.1). Catalysed by purine-nucleoside phosphorylase: AA2016_0127; purine-nucleoside phosphorylase: AA2016_3443.

Modules complete in this genome
* Adenine ribonucleotide biosynthesis, IMP => ADP,ATP (M00049)
* Guanine ribonucleotide biosynthesis, IMP => GDP,GTP (M00050)
* Pyrimidine ribonucleotide biosynthesis, UMP => UDP/UTP,CDP/CTP (M00052)
* Deoxyribonucleotide biosynthesis, ADP/GDP/CDP/UDP => dATP/dGTP/dCTP/dUTP (M00053)
* Pyrimidine deoxyribonucleotide biosynthesis, UDP => dTTP (M00938)
* Guanine ribonucleotide degradation, GMP => Urate (M00959)
* Adenine ribonucleotide degradation, AMP => Urate (M00958)
